One subsystem of Gut microbiome atlas model msp_1631, a genome-scale metabolic model of Oxalobacter formigenes 2 (metagenomic species pangenome msp_1631): 19 reactions.
The model file names no subsystems; reactions are grouped by the subsystem or pathway that their identifiers have in BiGG, VMH, KEGG or MetaCyc, so a group may be only a fragment of its pathway.

reaction | equation | compartment | EC | gene rule | PMID
D-serine ammonia-lyase | D-Serine => NH3 + Pyruvate | cytosol | 4.3.1.18 | - | -
L-Serine:pyruvate aminotransferase | Pyruvate + L-Serine <=> L-Alanine + Hydroxypyruvate | cytosol | 2.6.1.51 | - | -
L-Serine:glyoxylate aminotransferase | Glyoxalate + L-Serine <=> Glycine + Hydroxypyruvate | cytosol | 2.6.1.45 | - | -
Glycine:2-oxoglutarate aminotransferase | 2-Oxoglutarate + Glycine <=> L-Glutamate + Glyoxalate | cytosol | 2.6.1.4 | - | -
5,10-Methylenetetrahydrofolate:glycine hydroxymethyltransferase | H2O + Glycine + 5-10-Methylenetetrahydrofolate <=> L-Serine + Tetrahydrofolate | cytosol | 2.1.2.1 | - | -
L-serine ammonia-lyase | L-Serine => NH3 + Pyruvate | cytosol | 4.2.1.13, 4.3.1.15, 4.3.1.17, 4.3.1.19 | - | -
L-Serine hydro-lyase (adding indoleglycerol-phosphate) | L-Serine + Indoleglycerol phosphate => H2O + L-Tryptophan + Glyceraldehyde3-phosphate | cytosol | 4.2.1.20 | - | -
D-Glycerate:NADP+ 2-oxidoreductase | NADH + H+ + Hydroxypyruvate => NAD + Glycerate | cytosol | 1.1.1.26, 1.1.1.29, 1.1.1.81 | - | -
D-Glycerate:NADP+ 2-oxidoreductase | NADPH + H+ + Hydroxypyruvate => NADP + Glycerate | cytosol | 1.1.1.79, 1.1.1.81 | - | -
ATP:L-aspartate 4-phosphotransferase | ATP + L-Aspartate + H+ <=> ADP + 4-Phospho-L-aspartate | cytosol | 2.7.2.4 | - | -
L-Aspartate-4-semialdehyde:NADP+ oxidoreductase (phosphorylating) | NADP + Phosphate + L-Aspartate4-semialdehyde <=> NADPH + 4-Phospho-L-aspartate | cytosol | 1.2.1.11 | - | -
3-Phospho-D-glycerate:NAD+ 2-oxidoreductase | NADH + H+ + 3-Phosphonooxypyruvate => NAD + 3-Phosphoglycerate | cytosol | 1.1.1.95 | - | -
ATP:L-homoserine O-phosphotransferase | ATP + L-Homoserine => ADP + O-Phospho-L-homoserine | cytosol | 2.7.1.39 | - | -
O-Phospho-L-homoserine phospho-lyase (adding water) | H2O + O-Phospho-L-homoserine => Phosphate + H+ + L-Threonine | cytosol | 4.2.3.1, 4.2.99.2 | - | -
L-threonine ammonia-lyase | L-Threonine => NH3 + 2-Oxobutyrate | cytosol | 4.3.1.19 | - | -
p-cumic alcohol:NAD+ oxidoreductase | H2O + NAD + Betaine aldehyde => NADH + 2 H+ + BET | cytosol | 1.2.1.8 | - | -
p-Cumic alcohol:NADP+ oxidoreductase | H2O + NADP + Betaine aldehyde => NADPH + 2 H+ + BET | cytosol | 1.2.1.8 | - | -
dihydrolipoylprotein:NAD+ oxidoreductase | NAD + Dihydrolipolprotein <=> NADH + H+ + Lipoylprotein | cytosol | 1.8.1.4 | - | -
L-2,4-diaminobutanoate carboxy-lyase | H+ + L-2,4-Diaminobutyrate => CO2 + 1,3-Propanediamine | cytosol | 4.1.1.86 | - | -

Subsystem: Glycine, serine and threonine metabolism